AGORA2 Salmonella enterica subsp enterica serovar Typhimurium str 14028S: Butanoate metabolism
Organism: Salmonella enterica subsp enterica serovar Typhimurium str 14028S
11 reactions and 12 genes.

1. (S)-3-Hydroxybutanoyl-coa[c] 3-epimerase, EC 5.1.2.3
   (S)-3-hydroxybutanoyl-CoA(4-) <=> (R)-3-hydroxybutanoyl-CoA(4-)  (cytosol)
   Genes: (STM14_RS20970 or STM14_RS13155) or (STM14_RS20970 or STM14_RS13155)

2. (R)-3-Hydroxybutanoate:NAD+ oxidoreductase, EC 1.1.1.30
   (R)-3-hydroxybutyrate + NAD+ <=> Acetoacetate + H+ + NADH  (cytosol)
   Genes: STM14_RS15630

3. Acetyl-CoA:acetoacetyl-CoA transferase, reversible, EC 2.8.3.8
   Acetoacetyl-CoA + Acetate <=> Acetoacetate + Acetyl-CoA  (cytosol)
   Genes: STM14_RS07645 and STM14_RS07645

4. acetyl-CoA: 4-hydroxybutanoate CoA transferase, EC 2.8.3.-
   4-Hydroxybutanoate + Acetyl-CoA <=> 4-Hydroxybutyryl-CoA + Acetate  (cytosol)
   Genes: STM14_RS16655

5. Acetyl-CoA:butyrate-CoA transferase, reversible, EC 2.8.3.8
   Acetate + Butanoyl-CoA <=> Acetyl-CoA + Butyrate  (cytosol)
   Genes: STM14_RS07645 and STM14_RS07645

6. Glutaconyl-1-CoA carboxy-lyase
   Glutaconoyl-CoA <=> crotonoyl-CoA(4-) + CO2  (cytosol)
   Genes: WP_001180855.1

7. acyl-CoA dehydrogenase (butanoyl-CoA), EC 1.3.8.1
   crotonoyl-CoA(4-) + H+ + NADH <=> Butanoyl-CoA + NAD+  (cytosol)
   Genes: STM14_RS02155

8. glutaryl-CoA dehydrogenase, EC 1.3.8.6
   FAD + glutaryl-CoA(5-) + H+ => crotonoyl-CoA(4-) + CO2 + FADH2  (cytosol)

9. Hydroxymethylglutaryl-CoA lyase, EC 4.1.3.4
   Hydroxymethylglutaryl-CoA => Acetoacetate + Acetyl-CoA  (cytosol)
   Genes: STM14_RS16665

10. succinate-semialdehyde dehydrogenase (NAD), reversible, EC 1.2.1.16, 1.2.1.24
   H2O + NAD+ + Succinic semialdehyde <=> 2 H+ + NADH + Succinate  (cytosol)
   Genes: (STM14_RS08480 or STM14_RS23685) or WP_000450729.1

11. succinate-semialdehyde dehydrogenase (NADP), reversible, EC 1.2.1.16
   H2O + NADP+ + Succinic semialdehyde <=> 2 H+ + NADPH + Succinate  (cytosol)
   Genes: STM14_RS14980

Genes: STM14_RS20970, STM14_RS13155, STM14_RS07645, STM14_RS16655, STM14_RS02155, STM14_RS15630, WP_001180855.1, STM14_RS16665, STM14_RS08480, STM14_RS23685, WP_000450729.1, STM14_RS14980